# Metabolic pathways - Ancylobacter sp. TS-1 (part 5 of 7)
KEGG pathway anc01100
Organism: Ancylobacter sp. TS-1 (Prokaryotes > Bacteria > Alphaproteobacteria > Ancylobacter)
The steps and any description are KEGG's general ones. This genome's genes are matched to them by orthology.

Further reactions:
CO2 <=> Formylmethanofuran. Formylmethanofuran + 2 Oxidized ferredoxin + H2O <=> Methanofuran + 2 Reduced ferredoxin + CO2 + 2 H+ (R03015, EC 1.2.7.12). Catalysed by formylmethanofuran dehydrogenase subunit A: GBB76_00780; formylmethanofuran dehydrogenase subunit B: GBB76_00775; formylmethanofuran dehydrogenase subunit C: GBB76_00790.
Formylmethanofuran <=> 5-Formyl-5,6,7,8-tetrahydromethanopterin. Formylmethanofuran + 5,6,7,8-Tetrahydromethanopterin <=> Methanofuran + 5-Formyl-5,6,7,8-tetrahydromethanopterin (R03390, EC 2.3.1.101). Catalysed by formylmethanofuran--tetrahydromethanopterin N-formyltransferase: fhcD (GBB76_00785).
5-Formyl-5,6,7,8-tetrahydromethanopterin <=> 5,10-Methenyltetrahydromethanopterin. 5,10-Methenyltetrahydromethanopterin + H2O <=> 5-Formyl-5,6,7,8-tetrahydromethanopterin + H+ (R03464, EC 3.5.4.27). Catalysed by methenyltetrahydromethanopterin cyclohydrolase: GBB76_00750.
Glycine <=> 5-Aminolevulinate. Succinyl-CoA + Glycine <=> 5-Aminolevulinate + CoA + CO2 (R00830, EC 2.3.1.37). Catalysed by 5-aminolevulinate synthase: hemA (GBB76_15410).
Sirohydrochlorin <=> Siroheme. Siroheme + 2 H+ <=> Fe2+ + Sirohydrochlorin (R02864, EC 4.99.1.4). Catalysed by uroporphyrin-III C-methyltransferase / precorrin-2 dehydrogenase / sirohydrochlorin ferrochelatase: cobA.
N-Acetyl-L-citrulline <=> L-Citrulline. N-Acetyl-L-citrulline + H2O <=> Acetate + L-Citrulline (R09107, EC 3.5.1.16). Catalysed by acetylornithine deacetylase: argE.
Anthraniloyl-CoA <=> 2-Methylquinolin-4-ol. Anthraniloyl-CoA + 2 Malonyl-CoA <=> 2-Methylquinolin-4-ol + 3 CO2 + 3 CoA (R12049, EC 2.3.1.-). Catalysed by acyl carrier protein: GBB76_01945, GBB76_17760.
Indoleglycerol phosphate <=> Indole. Indoleglycerol phosphate <=> Indole + D-Glyceraldehyde 3-phosphate (R02340, EC 4.2.1.20). Catalysed by tryptophan synthase alpha chain: GBB76_13470; tryptophan synthase beta chain: trpB.
Acetate <=> Acetyl-CoA. ATP + Acetate + CoA <=> AMP + Diphosphate + Acetyl-CoA (R00235, EC 6.2.1.1). Catalysed by acetyl-CoA synthetase: acs (GBB76_08580).
L-Gulonate <=> L-Gulono-1,4-lactone. L-Gulono-1,4-lactone + H2O <=> L-Gulonate (R02933, EC 3.1.1.17). Catalysed by gluconolactonase: GBB76_15925.
5,10-Methylenetetrahydrofolate <=> 5-Methyltetrahydrofolate. 5-Methyltetrahydrofolate + NAD+ <=> 5,10-Methylenetetrahydrofolate + NADH + H+ (R07168, EC 1.5.1.54). Catalysed by methylenetetrahydrofolate reductase (NADH): metF (GBB76_06465).
2-Dehydro-3-deoxy-D-gluconate <=> 2-Dehydro-3-deoxy-6-phospho-D-gluconate. ATP + 2-Dehydro-3-deoxy-D-gluconate <=> ADP + 2-Dehydro-3-deoxy-6-phospho-D-gluconate (R01541, EC 2.7.1.45). Catalysed by 2-dehydro-3-deoxygluconokinase: GBB76_08810.
5-Aminopentanal <=> 5-Aminopentanoate. 5-Aminopentanal + NAD+ + H2O <=> 5-Aminopentanoate + NADH + H+ (R12215, EC 1.2.1.19). Catalysed by aminobutyraldehyde dehydrogenase: GBB76_17920.
UDP-N-acetyl-alpha-D-glucosamine <=> UDP-2-acetamido-4-dehydro-2,6-dideoxyglucose. UDP-N-acetyl-alpha-D-glucosamine <=> UDP-2-acetamido-4-dehydro-2,6-dideoxyglucose + H2O (R10266, EC 4.2.1.135). Catalysed by UDP-N-acetylglucosamine 4,6-dehydratase: GBB76_10020.
2-trans,6-trans-Farnesal <=> Farnesoic acid. 2-trans,6-trans-Farnesal + NAD+ + H2O <=> Farnesoic acid + NADH + H+ (R08146, EC 1.2.1.3). Catalysed by aldehyde dehydrogenase (NAD+): GBB76_10230, GBB76_12580.
Urate <=> 5-Hydroxyisourate. Urate + Oxygen + H2O <=> 5-Hydroxyisourate + Hydrogen peroxide (R02106, EC 1.7.3.3). Catalysed by urate oxidase: pucL (GBB76_11060).
5-Hydroxy-2-oxo-4-ureido-2,5-dihydro-1H-imidazole-5-carboxylate <=> (S)-Allantoin. 5-Hydroxy-2-oxo-4-ureido-2,5-dihydro-1H-imidazole-5-carboxylate <=> (S)-Allantoin + CO2 (R06604, EC 4.1.1.97). Catalysed by 2-oxo-4-hydroxy-4-carboxy-5-ureidoimidazoline decarboxylase: uraD (GBB76_11040).
(S)-Allantoin <=> Allantoate. (S)-Allantoin + H2O <=> Allantoate (R02425, EC 3.5.2.5). Catalysed by allantoinase: puuE (GBB76_08950).
Maleic acid <=> Fumarate (R01087, EC 5.2.1.1). Catalysed by maleate isomerase: GBB76_10225, GBB76_14125, GBB76_16940.
L-Threonine <=> 2-Oxobutanoate. L-Threonine <=> 2-Oxobutanoate + Ammonia (R00996, EC 4.3.1.19). Catalysed by threonine dehydratase: GBB76_03665, GBB76_05475.
S-Adenosyl-L-homocysteine <=> S-Ribosyl-L-homocysteine. S-Adenosyl-L-homocysteine + H2O <=> S-Ribosyl-L-homocysteine + Adenine (R00194, EC 3.2.2.9). Catalysed by adenosylhomocysteine nucleosidase: GBB76_05050.
Ammonia <=> L-Glutamine. ATP + L-Glutamate + Ammonia <=> ADP + Orthophosphate + L-Glutamine (R00253, EC 6.3.1.2). Catalysed by glutamine synthetase: GBB76_01425, glnA (GBB76_06005), GBB76_16590, GBB76_17495.
(2R)-3-Sulfolactate <=> 3-Sulfopyruvate. (2R)-3-Sulfolactate + NAD+ <=> 3-Sulfopyruvate + NADH + H+ (R07136, EC 1.1.1.37). Catalysed by malate dehydrogenase: mdh.
L-Aspartate 4-semialdehyde <=> L-2,4-Diaminobutanoate. L-Glutamate + L-Aspartate 4-semialdehyde <=> 2-Oxoglutarate + L-2,4-Diaminobutanoate (R06977, EC 2.6.1.76). Catalysed by L-2,4-diaminobutyrate transaminase: GBB76_07940.
L-Tyrosine <=> 3-(4-Hydroxyphenyl)pyruvate. L-Tyrosine + 2-Oxoglutarate <=> 3-(4-Hydroxyphenyl)pyruvate + L-Glutamate (R00734, EC 2.6.1.1, 2.6.1.9). Catalysed by aspartate aminotransferase: GBB76_06690, GBB76_08795; histidinol-phosphate aminotransferase: GBB76_11445.
3-Oxopropanoate <=> Acetyl-CoA. 3-Oxopropanoate + CoA + NAD+ <=> Acetyl-CoA + CO2 + NADH + H+ (R00705, EC 1.2.1.18, 1.2.1.27). Catalysed by malonate-semialdehyde dehydrogenase (acetylating) / methylmalonate-semialdehyde dehydrogenase: mmsA (GBB76_11430).
3-Oxopropanoate <=> Acetyl-CoA. 3-Oxopropanoate + CoA + NADP+ <=> Acetyl-CoA + CO2 + NADPH + H+ (R00706, EC 1.2.1.18). Catalysed by malonate-semialdehyde dehydrogenase (acetylating) / methylmalonate-semialdehyde dehydrogenase: mmsA.
O-Phospho-L-homoserine <=> L-Threonine. O-Phospho-L-homoserine + H2O <=> L-Threonine + Orthophosphate (R01466, EC 4.2.3.1). Catalysed by threonine synthase: GBB76_00075.
Uracil <=> (Z)-3-Ureidoacrylate peracid. Uracil + Reduced FMN + Oxygen <=> (Z)-3-Ureidoacrylate peracid + FMN (R09936, EC 1.14.99.46). Catalysed by flavin reductase: GBB76_05540, GBB76_11030, GBB76_12575, GBB76_18470.
3-Aminopropanal <=> beta-Alanine. 3-Aminopropanal + NAD+ + H2O <=> beta-Alanine + NADH + H+ (R00904, EC 1.2.1.3). Catalysed by aldehyde dehydrogenase (NAD+): GBB76_10230, GBB76_12580.
GDP-mannose <=> GDP-4-dehydro-6-deoxy-D-mannose. GDP-mannose <=> GDP-4-dehydro-6-deoxy-D-mannose + H2O (R00888, EC 4.2.1.47). Catalysed by GDPmannose 4,6-dehydratase: GBB76_05745.
1D-myo-Inositol 3-phosphate <=> myo-Inositol. 1D-myo-Inositol 3-phosphate + H2O <=> myo-Inositol + Orthophosphate (R01187, EC 3.1.3.25). Catalysed by myo-inositol-1(or 4)-monophosphatase: GBB76_09245, GBB76_13805.
Agmatine <=> Putrescine. Agmatine + H2O <=> Putrescine + Urea (R01157, EC 3.5.3.11). Catalysed by agmatinase: GBB76_11325, speB (GBB76_14300), GBB76_15420.
gamma-L-Glutamylputrescine <=> gamma-Glutamyl-gamma-aminobutyraldehyde. gamma-L-Glutamylputrescine + H2O + Oxygen <=> gamma-Glutamyl-gamma-aminobutyraldehyde + Ammonia + Hydrogen peroxide (R07415, EC 1.4.3.-). Catalysed by gamma-glutamylputrescine oxidase: GBB76_16565.
Dihydrolipoylprotein <=> Lipoylprotein. Dihydrolipoylprotein + NAD+ <=> Lipoylprotein + NADH + H+ (R03815, EC 1.8.1.4). Catalysed by dihydrolipoyl dehydrogenase: lpdA, GBB76_10595.
1-Acyl-sn-glycerol 3-phosphate <=> Phosphatidate. Phosphatidate + CoA <=> 1-Acyl-sn-glycerol 3-phosphate + Acyl-CoA (R02241, EC 2.3.1.51). Catalysed by 1-acyl-sn-glycerol-3-phosphate acyltransferase: GBB76_17885.
(S)-1-Pyrroline-5-carboxylate <=> L-Proline. L-Proline + NAD+ <=> (S)-1-Pyrroline-5-carboxylate + NADH + H+ (R01248, EC 1.5.1.2). Catalysed by pyrroline-5-carboxylate reductase: GBB76_07050.
UDP-N-acetyl-D-galactosamine <=> UDP-N-acetyl-D-galactosaminuronic acid. UDP-N-acetyl-D-galactosamine + 2 NAD+ + H2O <=> UDP-N-acetyl-D-galactosaminuronic acid + 2 NADH + 2 H+ (R06894, EC 1.1.1.-). Catalysed by UDP-N-acetyl-D-glucosamine/UDP-N-acetyl-D-galactosamine dehydrogenase: tviB.
Prephenate <=> Phenylpyruvate. Prephenate <=> Phenylpyruvate + H2O + CO2 (R01373, EC 4.2.1.51). Catalysed by prephenate dehydratase: GBB76_16090.
Phenylpyruvate <=> L-Phenylalanine. L-Phenylalanine + 2-Oxoglutarate <=> Phenylpyruvate + L-Glutamate (R00694, EC 2.6.1.1, 2.6.1.9). Catalysed by aspartate aminotransferase: GBB76_06690, GBB76_08795; histidinol-phosphate aminotransferase: GBB76_11445.
Prephenate <=> 3-(4-Hydroxyphenyl)pyruvate. Prephenate + NAD+ <=> 3-(4-Hydroxyphenyl)pyruvate + CO2 + NADH + H+ (R01728, EC 1.3.1.12). Catalysed by cyclohexadieny/prephenate dehydrogenase: GBB76_11440.
L-Arogenate <=> L-Tyrosine. L-Arogenate + NAD+ <=> L-Tyrosine + CO2 + NADH + H+ (R00732, EC 1.3.1.43). Catalysed by cyclohexadieny/prephenate dehydrogenase: GBB76_11440.
L-Arogenate <=> L-Phenylalanine. L-Arogenate <=> L-Phenylalanine + H2O + CO2 (R00691, EC 4.2.1.51). Catalysed by prephenate dehydratase: GBB76_16090.
L-Ornithine <=> Putrescine. L-Ornithine <=> Putrescine + CO2 (R00670, EC 4.1.1.17). Catalysed by ornithine decarboxylase: GBB76_13545.
Methanol <=> Formaldehyde. Methanol + 2 Ferricytochrome cL <=> Formaldehyde + 2 Ferrocytochrome cL + 2 H+ (R01146, EC 1.1.2.10, 1.1.2.7). Catalysed by methanol dehydrogenase (cytochrome c) subunit 1: GBB76_11850; methanol dehydrogenase (cytochrome c) subunit 2: GBB76_11865; lanthanide-dependent methanol dehydrogenase: GBB76_01675.
Thiosulfate <=> Tetrathionate. 2 Thiosulfate + 2 Ferricytochrome c <=> Tetrathionate + 2 Ferrocytochrome c (R00029, EC 1.8.2.2). Catalysed by thiosulfate dehydrogenase: GBB76_00255.
Ubiquinone + NADH + H+ => Ubiquinol + NAD+. Ubiquinone + NADH + H+ + 4 H+ <=> Ubiquinol + NAD+ + 4 H+ (R11945, EC 7.1.1.2). Catalysed by NADH-quinone oxidoreductase subunit A: GBB76_04915; NADH-quinone oxidoreductase subunit B: GBB76_04910; NADH-quinone oxidoreductase subunit C: GBB76_04905; NADH-quinone oxidoreductase subunit D: GBB76_04900; NADH-quinone oxidoreductase subunit E: nuoE (GBB76_04895); NADH-quinone oxidoreductase subunit F: nuoF (GBB76_04890); NADH-quinone oxidoreductase subunit G: GBB76_04885; NADH-quinone oxidoreductase subunit H: nuoH (GBB76_04880); NADH-quinone oxidoreductase subunit I: nuoI (GBB76_04870); NADH-quinone oxidoreductase subunit J: GBB76_04865; NADH-quinone oxidoreductase subunit K: nuoK (GBB76_04860); NADH-quinone oxidoreductase subunit L: nuoL (GBB76_04855); NADH-quinone oxidoreductase subunit M: GBB76_04850; NADH-quinone oxidoreductase subunit N: nuoN (GBB76_04845).
D-Ribose 5-phosphate <=> 5-Phospho-alpha-D-ribose 1-diphosphate. ATP + D-Ribose 5-phosphate <=> AMP + 5-Phospho-alpha-D-ribose 1-diphosphate (R01049, EC 2.7.6.1). Catalysed by ribose-phosphate pyrophosphokinase: prs (GBB76_07090).
Thiosulfate <=> Sulfate. Thiosulfate + 5 H2O + 8 Ferricytochrome c <=> 2 Sulfate + 8 Ferrocytochrome c + 10 H+ (R10151). Catalysed by L-cysteine S-thiosulfotransferase: soxA (GBB76_12385); L-cysteine S-thiosulfotransferase: soxX (GBB76_12380); S-sulfosulfanyl-L-cysteine sulfohydrolase: soxB (GBB76_12400); sulfane dehydrogenase subunit SoxC: soxC (GBB76_12405); sulfur-oxidizing protein SoxY: GBB76_01805, soxY (GBB76_12390); sulfur-oxidizing protein SoxZ: soxZ (GBB76_12395); S-disulfanyl-L-cysteine oxidoreductase SoxD: GBB76_12410.
Hydrogen sulfide <=> Sulfur. Hydrogen sulfide + 2 Ferricytochrome c <=> Sulfur + 2 Ferrocytochrome c + 2 H+ (R09499, EC 1.8.2.3). Catalysed by sulfide dehydrogenase [flavocytochrome c] flavoprotein chain: GBB76_12420.
2-Oxoadipate <=> Glutaryl-CoA. 2-Oxoadipate + CoA + NAD+ <=> Glutaryl-CoA + CO2 + NADH + H+ (R01933, EC 1.2.1.-). Catalysed by dihydrolipoyl dehydrogenase: lpdA, GBB76_10595; 2-oxoglutarate dehydrogenase E2 component (dihydrolipoamide succinyltransferase): odhB.
Malonyl-[acyl-carrier protein] + Hexadecanoyl-[acp] <=> 3-Oxostearoyl-[acp]. Hexadecanoyl-[acp] + Malonyl-[acyl-carrier protein] <=> 3-Oxostearoyl-[acp] + Acyl-carrier protein + CO2 (R07762, EC 2.3.1.179, 2.3.1.41). Catalysed by 3-oxoacyl-[acyl-carrier-protein] synthase I: fabB; 3-oxoacyl-[acyl-carrier-protein] synthase II: GBB76_01460, GBB76_01465, fabF.
3-Oxostearoyl-[acp] <=> (3R)-3-Hydroxyoctadecanoyl-[acyl-carrier protein]. 3-Oxostearoyl-[acp] + NADPH + H+ <=> (3R)-3-Hydroxyoctadecanoyl-[acyl-carrier protein] + NADP+ (R07763, EC 1.1.1.100). Catalysed by 3-oxoacyl-[acyl-carrier protein] reductase: GBB76_01010, GBB76_01455, fabG, GBB76_11825, GBB76_14290, GBB76_18385.
(3R)-3-Hydroxyoctadecanoyl-[acyl-carrier protein] <=> (2E)-Octadecenoyl-[acp]. (3R)-3-Hydroxyoctadecanoyl-[acyl-carrier protein] <=> (2E)-Octadecenoyl-[acp] + H2O (R07764, EC 2.3.1.-, 4.2.1.-). Catalysed by 3-hydroxyacyl-[acyl-carrier-protein] dehydratase: GBB76_01470, fabZ.
(2E)-Octadecenoyl-[acp] <=> Octadecanoyl-[acyl-carrier protein]. (2E)-Octadecenoyl-[acp] + NADH + H+ <=> Octadecanoyl-[acyl-carrier protein] + NAD+ (R07765, EC 1.3.1.9). Catalysed by enoyl-[acyl-carrier protein] reductase I: fabI.
Retinol <=> Retinal. Retinol + NAD+ <=> Retinal + NADH + H+ (R02124, EC 1.1.1.1). Catalysed by S-(hydroxymethyl)glutathione dehydrogenase / alcohol dehydrogenase: GBB76_08010, GBB76_18285; alcohol dehydrogenase, propanol-preferring: GBB76_09845.
CoA <=> Acyl-carrier protein. CoA + Apo-[acyl-carrier protein] <=> Adenosine 3',5'-bisphosphate + Acyl-carrier protein (R01625, EC 2.7.8.7). Catalysed by holo-[acyl-carrier protein] synthase: GBB76_03615.
Pantetheine 4'-phosphate <=> Dephospho-CoA. Dephospho-CoA + H2O <=> Pantetheine 4'-phosphate + AMP (R03036, EC 3.6.1.9). Catalysed by nucleoside triphosphate diphosphatase: mazG (GBB76_04495).
Acetyl-CoA <=> Malonyl-CoA. Malonyl-CoA <=> Acetyl-CoA + CO2 (R00233, EC 4.1.1.9). Catalysed by malonyl-CoA decarboxylase: GBB76_06320, GBB76_07900.
Acetoacetyl-CoA <=> Acetoacetate. ATP + Acetoacetate + CoA <=> AMP + Diphosphate + Acetoacetyl-CoA (R01357, EC 6.2.1.16). Catalysed by acetoacetyl-CoA synthetase: GBB76_00110.
Acetoacetyl-CoA <=> (S)-3-Hydroxybutanoyl-CoA. (S)-3-Hydroxybutanoyl-CoA + NADP+ <=> Acetoacetyl-CoA + NADPH + H+ (R01976, EC 1.1.1.157). Catalysed by 3-hydroxybutyryl-CoA dehydrogenase: GBB76_11385.
(R)-3-Hydroxybutanoyl-CoA <=> Poly-beta-hydroxybutyrate. n (R)-3-Hydroxybutanoyl-CoA <=> Poly-beta-hydroxybutyrate + n CoA (R04254, EC 2.3.1.304). Catalysed by poly[(R)-3-hydroxyalkanoate] polymerase subunit PhaC: phaC (GBB76_02365).
Poly-beta-hydroxybutyrate <=> (R)-3-((R)-3-Hydroxybutanoyloxy)butanoate. Poly-beta-hydroxybutyrate + H2O <=> Poly[(R)-3-hydroxybutanoate]x + (R)-3-((R)-3-Hydroxybutanoyloxy)butanoate (R05118, EC 3.1.1.75). Catalysed by poly(3-hydroxybutyrate) depolymerase: phaZ (GBB76_13190), phaZ (GBB76_14050).
3-Oxopropanoate <=> beta-Alanine. L-Alanine + 3-Oxopropanoate <=> Pyruvate + beta-Alanine (R00907, EC 2.6.1.18). Catalysed by beta-alanine--pyruvate transaminase: GBB76_14960.
Propanoyl-CoA <=> Propanoyl phosphate. Propanoyl-CoA + Orthophosphate <=> Propanoyl phosphate + CoA (R00921, EC 2.3.1.8). Catalysed by phosphate acetyltransferase: GBB76_05940.
Methylmalonate <=> (R)-Methylmalonyl-CoA. Methylmalonate + CoA + ATP <=> (R)-Methylmalonyl-CoA + AMP + Diphosphate (R03383, EC 6.2.1.-). Catalysed by malonyl-CoA/methylmalonyl-CoA synthetase: GBB76_07895, GBB76_17780.
2,5-Dichloro-4-oxohex-2-enedioate <=> 2,5-Dichloro-carboxymethylenebut-2-en-4-olide. 2,5-Dichloro-carboxymethylenebut-2-en-4-olide + H2O <=> 2,5-Dichloro-4-oxohex-2-enedioate (R06835, EC 3.1.1.45). Catalysed by carboxymethylenebutenolidase: GBB76_01190.
L-Glutamate <=> L-Glutamine. L-Glutamine + H2O <=> L-Glutamate + Ammonia (R00256, EC 3.5.1.2, 6.3.5.5). Catalysed by glutaminase: GBB76_17485; carbamoyl-phosphate synthase large subunit: carB; carbamoyl-phosphate synthase small subunit: carA; phosphoribosylformylglycinamidine synthase subunit PurQ / glutaminase: purQ.
L-Glutamate <=> D-Glutamate (R00260, EC 5.1.1.3). Catalysed by glutamate racemase: GBB76_05670.
2-Oxoglutarate <=> L-Glutamate. 2 L-Glutamate + NADP+ <=> L-Glutamine + 2-Oxoglutarate + NADPH + H+ (R00114, EC 1.4.1.13). Catalysed by glutamate synthase (NADPH) large chain: gltB; glutamate synthase (NADPH) small chain: gltD.
L-Glutamate <=> (S)-1-Pyrroline-5-carboxylate. (S)-1-Pyrroline-5-carboxylate + NAD+ + 2 H2O <=> L-Glutamate + NADH + H+ (R00707, EC 1.2.1.88). Catalysed by RHH-type transcriptional regulator, proline utilization regulon repressor / proline dehydrogenase / delta 1-pyrroline-5-carboxylate dehydrogenase: putA.
2-Oxoglutarate <=> L-Glutamate. L-Glutamate + NAD+ + H2O <=> 2-Oxoglutarate + Ammonia + NADH + H+ (R00243, EC 1.4.1.2). Catalysed by glutamate dehydrogenase: GBB76_08595.
Glyoxylate <=> 2-Hydroxy-3-oxopropanoate. 2 Glyoxylate <=> 2-Hydroxy-3-oxopropanoate + CO2 (R00013, EC 4.1.1.47). Catalysed by tartronate-semialdehyde synthase: gcl (GBB76_08880).
Glyoxylate <=> Glycolate. Glycolate + NADP+ <=> Glyoxylate + NADPH + H+ (R00465, EC 1.1.1.79). Catalysed by glyoxylate/hydroxypyruvate reductase: GBB76_10215.
(4R)-4-Hydroxy-2-oxoglutarate <=> L-erythro-4-Hydroxyglutamate. L-erythro-4-Hydroxyglutamate + 2-Oxoglutarate <=> (4R)-4-Hydroxy-2-oxoglutarate + L-Glutamate (R05052, EC 2.6.1.1). Catalysed by aspartate aminotransferase: GBB76_06690, GBB76_08795.
L-erythro-4-Hydroxyglutamate <=> L-1-Pyrroline-3-hydroxy-5-carboxylate. L-1-Pyrroline-3-hydroxy-5-carboxylate + NAD+ + 2 H2O <=> L-erythro-4-Hydroxyglutamate + NADH + H+ (R04444, EC 1.2.1.88). Catalysed by RHH-type transcriptional regulator, proline utilization regulon repressor / proline dehydrogenase / delta 1-pyrroline-5-carboxylate dehydrogenase: putA.
L-erythro-4-Hydroxyglutamate <=> L-1-Pyrroline-3-hydroxy-5-carboxylate. L-1-Pyrroline-3-hydroxy-5-carboxylate + NADP+ + 2 H2O <=> L-erythro-4-Hydroxyglutamate + NADPH + H+ (R04445, EC 1.2.1.88). Catalysed by RHH-type transcriptional regulator, proline utilization regulon repressor / proline dehydrogenase / delta 1-pyrroline-5-carboxylate dehydrogenase: putA.
L-erythro-4-Hydroxyglutamate <=> L-4-Hydroxyglutamate semialdehyde. L-erythro-4-Hydroxyglutamate + NADH + H+ <=> L-4-Hydroxyglutamate semialdehyde + NAD+ + H2O (R05051, EC 1.2.1.88). Catalysed by RHH-type transcriptional regulator, proline utilization regulon repressor / proline dehydrogenase / delta 1-pyrroline-5-carboxylate dehydrogenase: putA.
(4R)-4-Hydroxy-2-oxoglutarate <=> L-erythro-4-Hydroxyglutamate. D-Aspartate + (4R)-4-Hydroxy-2-oxoglutarate <=> Oxaloacetate + L-erythro-4-Hydroxyglutamate (R05053, EC 2.6.1.21). Catalysed by D-alanine transaminase: GBB76_04515.
Glyoxylate <=> Glycolate. Glycolate + Acceptor <=> Glyoxylate + Reduced acceptor (R00476, EC 1.1.99.14). Catalysed by glycolate dehydrogenase FAD-linked subunit: GBB76_13285; glycolate dehydrogenase FAD-binding subunit: GBB76_13295; glycolate dehydrogenase iron-sulfur subunit: glcF.
L-Serine + Glyoxylate <=> Glycine + Hydroxypyruvate. L-Serine + Pyruvate <=> Hydroxypyruvate + L-Alanine (R00585, EC 2.6.1.51). Catalysed by alanine-glyoxylate transaminase / serine-glyoxylate transaminase / serine-pyruvate transaminase: GBB76_07360.
Pyridoxine <=> Pyridoxine phosphate. ATP + Pyridoxine <=> ADP + Pyridoxine phosphate (R01909, EC 2.7.1.35). Catalysed by pyridoxine kinase: pdxY (GBB76_06420).
Hydroxypyruvate <=> 2-Hydroxy-3-oxopropanoate (R01394, EC 5.3.1.22). Catalysed by hydroxypyruvate isomerase: hyi (GBB76_08885).
Glycine <=> L-Threonine. L-Threonine <=> Glycine + Acetaldehyde (R00751, EC 4.1.2.48). Catalysed by threonine aldolase: GBB76_12205.
Ammonia <=> Carbamoyl phosphate. ATP + Ammonia + HCO3- <=> ADP + Carbamoyl phosphate + H2O (R00150, EC 2.7.2.2). Catalysed by carbamate kinase: arcC (GBB76_15850).
alpha-Aminopropiononitrile <=> Alanine. alpha-Aminopropiononitrile + 2 H2O <=> Alanine + Ammonia (R03542, EC 3.5.5.1). Catalysed by nitrilase: GBB76_12220.
gamma-Amino-gamma-cyanobutanoate <=> Glutamate. gamma-Amino-gamma-cyanobutanoate + 2 H2O <=> Glutamate + Ammonia (R01887, EC 3.5.5.1). Catalysed by nitrilase: GBB76_12220.
Pyruvate <=> (S)-Lactate. (S)-Lactate + 2 Ferricytochrome c <=> Pyruvate + 2 Ferrocytochrome c + 2 H+ (R00196, EC 1.1.2.3). Catalysed by L-lactate dehydrogenase (cytochrome): GBB76_00445.
Acetate <=> Acetyl adenylate. ATP + Acetate <=> Diphosphate + Acetyl adenylate (R00316, EC 6.2.1.1). Catalysed by acetyl-CoA synthetase: acs.
Acetyl adenylate <=> Acetyl-CoA. Acetyl adenylate + CoA <=> AMP + Acetyl-CoA (R00236, EC 6.2.1.1). Catalysed by acetyl-CoA synthetase: acs.
Acetaldehyde <=> Acetate. Acetaldehyde + NAD+ + H2O <=> Acetate + NADH + H+ (R00710, EC 1.2.1.3). Catalysed by aldehyde dehydrogenase (NAD+): GBB76_10230, GBB76_12580.
Acetaldehyde <=> Acetate. Acetaldehyde + NADP+ + H2O <=> Acetate + NADPH + H+ (R00711, EC 1.2.1.-). Catalysed by aldehyde dehydrogenase: GBB76_06830.
Acetaldehyde <=> Phosphonoacetaldehyde. Phosphonoacetaldehyde + H2O <=> Acetaldehyde + Orthophosphate (R00747, EC 3.11.1.1). Catalysed by phosphonoacetaldehyde hydrolase: GBB76_03300.
Methylphosphonate <=> alpha-D-Ribose 1-methylphosphonate 5-triphosphate. ATP + Methylphosphonate <=> alpha-D-Ribose 1-methylphosphonate 5-triphosphate + Adenine (R10185, EC 2.7.8.37). Catalysed by alpha-D-ribose 1-methylphosphonate 5-triphosphate synthase subunit PhnL: phnL (GBB76_07260); alpha-D-ribose 1-methylphosphonate 5-triphosphate synthase subunit PhnI: GBB76_07275; alpha-D-ribose 1-methylphosphonate 5-triphosphate synthase subunit PhnH: phnH (GBB76_07280); alpha-D-ribose 1-methylphosphonate 5-triphosphate synthase subunit PhnG: phnG (GBB76_07285).
alpha-D-Ribose 1-methylphosphonate 5-triphosphate <=> alpha-D-Ribose 1-methylphosphonate 5-phosphate. alpha-D-Ribose 1-methylphosphonate 5-triphosphate + H2O <=> alpha-D-Ribose 1-methylphosphonate 5-phosphate + Diphosphate (R10186, EC 3.6.1.63). Catalysed by alpha-D-ribose 1-methylphosphonate 5-triphosphate diphosphatase: GBB76_01090, GBB76_07255, GBB76_13530.
alpha-D-Ribose 1,2-cyclic phosphate 5-phosphate <=> D-Ribose 1,5-bisphosphate. alpha-D-Ribose 1,2-cyclic phosphate 5-phosphate + H2O <=> D-Ribose 1,5-bisphosphate (R10205, EC 3.1.4.55). Catalysed by phosphoribosyl 1,2-cyclic phosphate phosphodiesterase: GBB76_04490.
D-Ribose 1,5-bisphosphate <=> 5-Phospho-alpha-D-ribose 1-diphosphate. D-Ribose 1,5-bisphosphate + ATP <=> 5-Phospho-alpha-D-ribose 1-diphosphate + ADP (R06836, EC 2.7.4.23). Catalysed by ribose 1,5-bisphosphokinase: phnN (GBB76_07250).
(S)-Lactate <=> (R)-Lactate (R01450, EC 5.1.2.1). Catalysed by lactate racemase: larA (GBB76_11570).
Pyruvate <=> (R)-Lactate. (R)-Lactate + 2 Ferricytochrome c <=> Pyruvate + 2 Ferrocytochrome c + 2 H+ (R00197, EC 1.1.2.4). Catalysed by D-lactate dehydrogenase (cytochrome): GBB76_09520.
Acetyl phosphate <=> Acetate. Acetyl phosphate + H2O <=> Acetate + Orthophosphate (R00317, EC 3.6.1.7). Catalysed by acylphosphatase: GBB76_02995.
Pyruvate <=> Acetyl-CoA. Pyruvate + CoA + NAD+ <=> Acetyl-CoA + CO2 + NADH + H+ (R00209, EC 1.2.1.104). Catalysed by pyruvate dehydrogenase E1 component subunit alpha: pdhA (GBB76_04600); pyruvate dehydrogenase E1 component subunit beta: GBB76_04590; pyruvate dehydrogenase E1 component: GBB76_09905; dihydrolipoyl dehydrogenase: lpdA, GBB76_10595; pyruvate dehydrogenase E2 component (dihydrolipoyllysine-residue acetyltransferase): GBB76_04585.
Pyruvate <=> L-Cysteine. L-Cysteine + H2O <=> Hydrogen sulfide + Pyruvate + Ammonia (R00782, EC 4.4.1.13). Catalysed by cysteine-S-conjugate beta-lyase: metC.
L-Cystine <=> Thiocysteine. L-Cystine + H2O <=> Pyruvate + Ammonia + Thiocysteine (R02408, EC 4.4.1.13). Catalysed by cysteine-S-conjugate beta-lyase: metC.
L-Cysteate <=> 3-Sulfopyruvate. L-Cysteate + 2-Oxoglutarate <=> 3-Sulfopyruvate + L-Glutamate (R02433, EC 2.6.1.1). Catalysed by aspartate aminotransferase: GBB76_06690, GBB76_08795.
Pyruvate <=> D-Alanine. D-Alanine + 2-Oxoglutarate <=> Pyruvate + D-Glutamate (R01148, EC 2.6.1.21). Catalysed by D-alanine transaminase: GBB76_04515.
D-Alanine <=> D-Alanyl-D-alanine. ATP + 2 D-Alanine <=> ADP + Orthophosphate + D-Alanyl-D-alanine (R01150, EC 6.3.2.4). Catalysed by D-alanine-D-alanine ligase: GBB76_09610.
Pyruvate <=> D-Alanine. D-Amino acid + Pyruvate <=> 2-Oxo acid + D-Alanine (R01344, EC 2.6.1.21). Catalysed by D-alanine transaminase: GBB76_04515.
Pyruvate <=> Mercaptopyruvate. Mercaptopyruvate + Thioredoxin <=> Hydrogen sulfide + Pyruvate + Thioredoxin disulfide (R03105, EC 2.8.1.2). Catalysed by thiosulfate/3-mercaptopyruvate sulfurtransferase: sseA (GBB76_02565).
Pyruvate <=> Acetate. Pyruvate + Ubiquinone + H2O <=> Acetate + Ubiquinol + CO2 (R03145, EC 1.2.5.1). Catalysed by pyruvate dehydrogenase (quinone): poxB (GBB76_03260).
3-Sulfinylpyruvate <=> 3-Sulfino-L-alanine. 3-Sulfino-L-alanine + 2-Oxoglutarate <=> 3-Sulfinylpyruvate + L-Glutamate (R02619, EC 2.6.1.1). Catalysed by aspartate aminotransferase: GBB76_06690, GBB76_08795.
L-Cysteine + [Enzyme]-cysteine <=> [Enzyme]-S-sulfanylcysteine. [Enzyme]-cysteine + L-Cysteine <=> [Enzyme]-S-sulfanylcysteine + L-Alanine (R07460, EC 2.8.1.7). Catalysed by cysteine desulfurase: GBB76_02275.
Mercaptopyruvate <=> L-Cysteine. L-Cysteine + 2-Oxoglutarate <=> Mercaptopyruvate + Glutamate (R00896, EC 2.6.1.1). Catalysed by aspartate aminotransferase: GBB76_06690, GBB76_08795.
Phosphoenolpyruvate <=> Pyruvate. Nucleoside triphosphate + Pyruvate <=> NDP + Phosphoenolpyruvate (R02320, EC 2.7.1.40). Catalysed by pyruvate kinase: GBB76_08405, pyk.
Oxaloacetate <=> L-Aspartate. L-Aspartate + H2O + Oxygen <=> Oxaloacetate + Ammonia + Hydrogen peroxide (R00357, EC 1.4.3.16). Catalysed by L-aspartate oxidase: GBB76_17815.
Glyoxylate <=> Glycolate. Glycolate + NAD+ <=> Glyoxylate + NADH + H+ (R00717, EC 1.1.1.26). Catalysed by glyoxylate reductase: GBB76_16045.
2-Oxoglutarate <=> Succinyl-CoA. 2-Oxoglutarate + CoA + NAD+ <=> Succinyl-CoA + CO2 + NADH + H+ (R08549, EC 1.2.1.105). Catalysed by 2-oxoglutarate dehydrogenase E1 component: GBB76_10580; dihydrolipoyl dehydrogenase: lpdA, GBB76_10595; 2-oxoglutarate dehydrogenase E2 component (dihydrolipoamide succinyltransferase): odhB.
D-Glutamate <=> D-Glutamine. D-Glutamine + H2O <=> D-Glutamate + Ammonia (R01579, EC 3.5.1.2). Catalysed by glutaminase: GBB76_17485; phosphoribosylformylglycinamidine synthase subunit PurQ / glutaminase: purQ.
5'-Methylthioadenosine <=> 5'-S-Methyl-5'-thioinosine. 5'-Methylthioadenosine + H2O <=> 5'-S-Methyl-5'-thioinosine + Ammonia (R09660, EC 3.5.4.31). Catalysed by 5-methylthioadenosine/S-adenosylhomocysteine deaminase: GBB76_14120.
2-Hydroxy-6-oxoocta-2,4,7-trienoate <=> 3-Vinylcatechol. 3-Vinylcatechol + Oxygen <=> 2-Hydroxy-6-oxoocta-2,4,7-trienoate (R05404, EC 1.13.11.2). Catalysed by catechol 2,3-dioxygenase: GBB76_08925.
2-Methylprop-2-enoyl-CoA <=> (S)-3-Hydroxyisobutyryl-CoA. 2-Methylprop-2-enoyl-CoA + H2O <=> (S)-3-Hydroxyisobutyryl-CoA (R04224, EC 4.2.1.17). Catalysed by enoyl-CoA hydratase: GBB76_00015.
(S)-Methylmalonate semialdehyde <=> Propanoyl-CoA. (S)-Methylmalonate semialdehyde + CoA + NAD+ <=> Propanoyl-CoA + CO2 + NADH + H+ (R00935, EC 1.2.1.27). Catalysed by malonate-semialdehyde dehydrogenase (acetylating) / methylmalonate-semialdehyde dehydrogenase: mmsA.
(S)-Methylmalonate semialdehyde <=> Methylmalonate. (S)-Methylmalonate semialdehyde + NAD+ + H2O <=> Methylmalonate + NADH + H+ (R03869, EC 1.2.1.3). Catalysed by aldehyde dehydrogenase (NAD+): GBB76_10230, GBB76_12580.
(S)-Methylmalonate semialdehyde <=> L-3-Aminoisobutanoate. L-Alanine + (S)-Methylmalonate semialdehyde <=> Pyruvate + L-3-Aminoisobutanoate (R04187, EC 2.6.1.18). Catalysed by beta-alanine--pyruvate transaminase: GBB76_14960.
Phosphatidylcholine <=> Phosphatidate. Phosphatidylcholine + H2O <=> Phosphatidate + Choline (R01310, EC 3.1.4.4). Catalysed by phospholipase D1/2: GBB76_04050.
D-Phenylalanine <=> Phenylpyruvate. D-Phenylalanine + H2O + Quinone <=> Phenylpyruvate + Ammonia + Hydroquinone (R01374, EC 1.4.5.1). Catalysed by D-amino-acid dehydrogenase: GBB76_14260, GBB76_17805.
D-Phenylalanine <=> Phenylpyruvate. D-Phenylalanine + 2-Oxoglutarate <=> Phenylpyruvate + D-Glutamate (R01582, EC 2.6.1.21). Catalysed by D-alanine transaminase: GBB76_04515.
2-Phenylacetamide <=> Phenylacetic acid. 2-Phenylacetamide + H2O <=> Phenylacetic acid + Ammonia (R02540, EC 3.5.1.4). Catalysed by amidase: GBB76_09810, GBB76_14195, GBB76_14505.
3-Fumarylpyruvate <=> Fumarate + Pyruvate. 3-Fumarylpyruvate + H2O <=> Fumarate + Pyruvate (R01085, EC 3.7.1.20). Catalysed by fumarylpyruvate hydrolase: GBB76_18115.
L-Phenylalanine <=> 2-Phenylacetamide. L-Phenylalanine + Oxygen <=> 2-Phenylacetamide + CO2 (R00698, EC 1.11.1.21). Catalysed by catalase-peroxidase: katG (GBB76_18010).
(S)-4-Hydroxymandelate <=> 4-Hydroxyphenylglyoxylate. (S)-4-Hydroxymandelate + Oxygen <=> 4-Hydroxyphenylglyoxylate + Hydrogen peroxide (R06633, EC 1.1.3.46). Catalysed by 4-hydroxymandelate oxidase: GBB76_07300.
Mandelonitrile <=> Prunasin. Prunasin + H2O <=> Mandelonitrile + D-Glucose (R02558, EC 3.2.1.21). Catalysed by beta-glucosidase: GBB76_17765.
Prunasin <=> Amygdalin. Prunasin + D-Glucose <=> Amygdalin + H2O (R02985, EC 3.2.1.21). Catalysed by beta-glucosidase: GBB76_17765.
Quercetin <=> Isoquercitrin. Isoquercitrin + H2O <=> Quercetin + beta-D-Glucose (R13065, EC 3.2.1.21). Catalysed by beta-glucosidase: GBB76_17765.
4-Coumaryl alcohol <=> p-Hydroxyphenyl lignin (R04007, EC 1.11.1.21). Catalysed by catalase-peroxidase: katG.
Coniferyl alcohol <=> Guaiacyl lignin (R02596, EC 1.11.1.21). Catalysed by catalase-peroxidase: katG.
Sinapyl alcohol <=> Syringyl lignin (R03919, EC 1.11.1.21). Catalysed by catalase-peroxidase: katG.
Itaconate <=> Itaconyl-CoA. ATP + Itaconate + CoA <=> ADP + Orthophosphate + Itaconyl-CoA (R02404, EC 6.2.1.5). Catalysed by succinyl-CoA synthetase alpha subunit: sucD; succinyl-CoA synthetase beta subunit: sucC.
Glycerone phosphate <=> Methylglyoxal. Glycerone phosphate <=> Methylglyoxal + Orthophosphate (R01016, EC 4.2.3.3). Catalysed by methylglyoxal synthase: GBB76_00895.
GTP <=> GMP. GTP + H2O <=> GMP + Diphosphate (R00426, EC 3.6.1.9). Catalysed by nucleoside triphosphate diphosphatase: mazG.
GTP <=> Guanosine 3'-diphosphate 5'-triphosphate. ATP + GTP <=> AMP + Guanosine 3'-diphosphate 5'-triphosphate (R00429, EC 2.7.6.5). Catalysed by GTP diphosphokinase / guanosine-3',5'-bis(diphosphate) 3'-diphosphatase: GBB76_03595.
Guanosine 3'-diphosphate 5'-triphosphate <=> Guanosine 3',5'-bis(diphosphate). Guanosine 3'-diphosphate 5'-triphosphate + H2O <=> Guanosine 3',5'-bis(diphosphate) + Orthophosphate (R03409, EC 3.6.1.11, 3.6.1.40). Catalysed by exopolyphosphatase / guanosine-5'-triphosphate,3'-diphosphate pyrophosphatase: GBB76_01535, GBB76_02095.
Guanosine 3',5'-bis(diphosphate) <=> GDP. Guanosine 3',5'-bis(diphosphate) + H2O <=> GDP + Diphosphate (R00336, EC 3.1.7.2). Catalysed by GTP diphosphokinase / guanosine-3',5'-bis(diphosphate) 3'-diphosphatase: GBB76_03595.
GDP <=> GTP. GTP + Pyruvate <=> GDP + Phosphoenolpyruvate (R00430, EC 2.7.1.40). Catalysed by pyruvate kinase: GBB76_08405, pyk.
Guanine <=> GMP. GMP + Diphosphate <=> Guanine + 5-Phospho-alpha-D-ribose 1-diphosphate (R01229, EC 2.4.2.22, 2.4.2.8). Catalysed by hypoxanthine phosphoribosyltransferase: hpt (GBB76_11165); xanthine phosphoribosyltransferase: GBB76_05335.
Xanthine <=> Xanthosine 5'-phosphate. Xanthosine 5'-phosphate + Diphosphate <=> Xanthine + 5-Phospho-alpha-D-ribose 1-diphosphate (R02142, EC 2.4.2.22, 2.4.2.8). Catalysed by hypoxanthine phosphoribosyltransferase: hpt; xanthine phosphoribosyltransferase: GBB76_05335.
Xanthosine 5'-phosphate <=> Xanthosine. Xanthosine 5'-phosphate + H2O <=> Xanthosine + Orthophosphate (R02719, EC 3.1.3.5). Catalysed by 5'/3'-nucleotidase: surE.
dGTP <=> dGMP. dGTP + H2O <=> dGMP + Diphosphate (R01855, EC 3.6.1.-). Catalysed by XTP/dITP diphosphohydrolase: GBB76_12965.
dGTP <=> Deoxyguanosine. dGTP + H2O <=> Deoxyguanosine + Triphosphate (R01856, EC 3.1.5.1). Catalysed by dGTPase: GBB76_05040.
